ModelinRefCondition_aicar_c (bgoli/cbmpy-dev): Glyoxylate and dicarboxylate metabolism
Organism: an organism or community that the file does not name
5 reactions.
The model file names no subsystems; reactions are grouped by the subsystem or pathway that their identifiers have in BiGG, VMH, KEGG or MetaCyc, so a group may be only a fragment of its pathway.

- 4-Hydroxy-2-oxoglutarate <=> Pyruvate + Glyoxylate in the cytosol. 2-dehydro-3-deoxy-phosphogluconate aldolase (EC 4.1.3.16, 4.1.3.42), no gene assigned.
- Glyoxylate + L-Serine <=> Glycine + Hydroxypyruvate in the cytosol. serine-glyoxilate aminotransferase (EC 2.6.1.45), no gene assigned.
- O2 + H2O + Glyoxylate <=> H+ + Hydrogen peroxide + Oxalate in the cytosol. glyoxylate dehydrogenase (EC 1.2.3.5), no gene assigned.
- O2 + Glycolate => Hydrogen peroxide + Glyoxylate in the cytosol. Glycolate oxidase (EC 1.1.3.15), no gene assigned.
- 2 Ferricytochrome c6 [periplasm] + Formate [cytosol] => H+ [cytosol] + CO2 [cytosol] + 2 Ferrocytochrome c6 [periplasm]. Formate Dehydrogenase (ferrocytochrome c6) (periplasm), no gene assigned.